One subsystem of Roseibacterium-elongatum (paromita98/RECONSTRUCTION-OF-GENOME-SCALE-METABOLIC-MODEL), a genome-scale metabolic model of Roseicyclus elongatus: 6 reactions and 1 gene.

1. Nicotinate-nucleotide:dimethylbenzimidazole phospho-D-ribosyltransferase, EC 2.4.2.21
   Nicotinate ribonucleotide + Dimethylbenzimidazole <=> H+ + Niacin + alpha-Ribazole 5'-phosphate  (cytosol)
   Genes: NZ_CP004372_1_2070453_2071439

2. alpha-ribazole 5-phosphate phosphatase, EC 3.1.3.73
   H2O + alpha-Ribazole 5'-phosphate => Phosphate + alpha-Ribazole  (cytosol)

3. Adenosylcobalamin 5'-phosphate synthase, EC 2.7.8.26
   alpha-Ribazole + Adenosylcobinamide-GDP <=> H+ + GMP + Calomide  (cytosol)

4. Nicotinate-nucleotide 5-hydroxybenzimidazole phosphoribosyltransferase, EC 2.4.2.21
   Nicotinate ribonucleotide + 5-hydroxybenzimidazole => H+ + Niacin + N1-(5-Phospho-alpha-D-ribosyl)-5-hydroxybenzimidazole  (cytosol)
   Genes: NZ_CP004372_1_2070453_2071439

5. adenosylcobinamide-GDP ribazoletransferase, EC 2.7.8.26
   Adenosylcobinamide-GDP + N1-(5-Phospho-alpha-D-ribosyl)-5-hydroxybenzimidazole => H+ + GMP + Coalpha-[alpha-(5-hydroxybenzimidazolyl)]-Cobeta-adenosylcobamide 5'-phosphate  (cytosol)

6. adenosylcobalamin/?-ribazole phosphatase, EC 3.1.3.73
   H2O + Coalpha-[alpha-(5-hydroxybenzimidazolyl)]-Cobeta-adenosylcobamide 5'-phosphate => Phosphate + Coalpha-[alpha-(5-hydroxybenzimidazolyl)]-Cobeta-adenosylcobamide  (cytosol)

Subsystem: 5-methoxybenzimidazolyl adenosylcobamide biosynthesis from adenosylcobinamide-GDP